The Consensus Genome-Scale Metabolic Model of Yeast (hongzhonglu/digital_cell_course): Riboflavin metabolism
Organism: Saccharomyces cerevisiae S288C
10 reactions and 12 genes.

- D-ribulose 5-phosphate → 2-hydroxy-3-oxobutyl phosphate + formate + H+ in the cytoplasm. 3,4-dihydroxy-2-butanone-4-phosphate synthase (EC 4.1.99.12), encoded by RIB3. PMID 12595523.
- 2-hydroxy-3-oxobutyl phosphate + 5-amino-6-(D-ribitylamino)uracil → 6,7-dimethyl-8-(1-D-ribityl)lumazine + H+ + 2 H2O + phosphate in the cytoplasm. riboflavin synthase (EC 2.5.1.78), encoded by RIB4. model.S(601,738) curated (PR #222)
- 2 6,7-dimethyl-8-(1-D-ribityl)lumazine + H+ → 5-amino-6-(D-ribitylamino)uracil + riboflavin in the cytoplasm. riboflavin synthase (EC 2.5.1.9), encoded by RIB5. model.S(601,739) curated (PR #222)
- FMN + H2O ⇌ phosphate + riboflavin in the cytoplasm. riboflavin-5-phosphate phosphohydrolase (EC 3.1.3.2), encoded by DIA3. added after new annotation (PR #142)
- FMN + H2O → phosphate + riboflavin in the extracellular. acid phosphatase (secreted) (EC 3.1.3.2), encoded by PHO5 or PHO11 or PHO3 or PHO12. PMID 13405892.
- ATP + FMN + H+ → diphosphate + FAD in the cytoplasm. FMN adenylyltransferase (EC 2.7.7.2), encoded by FAD1.
- GTP + 3 H2O → 2,5-diamino-4-hydroxy-6-(5-phosphoribosylamino)pyrimidine + diphosphate + formate + 2 H+ in the cytoplasm. GTP cyclohydrolase II (EC 3.5.4.25), encoded by RIB1.
- 2,5-diamino-4-hydroxy-6-(5-phosphoribosylamino)pyrimidine + H+ + NADPH → 2,5-diamino-6-(5-phosphono)ribitylamino-4(3H)-pyrimidinone + NADP(+) in the cytoplasm. 2,5-diamino-6-ribosylamino-4(3H)-pyrimidinone 5'-phosphate reductase (NADPH) (EC 1.1.1.302), encoded by RIB7. PMID 9068650.
- 2,5-diamino-6-(5-phosphono)ribitylamino-4(3H)-pyrimidinone + H+ + H2O → 5-amino-6-(5-phosphoribitylamino)uracil + ammonium in the cytoplasm. 2,5-diamino-6-ribitylamino-4(3H)-pyrimidinone 5'-phosphate deaminase (EC 3.5.4.26, 5.4.99.28), encoded by RIB2. PMID 9068650. KEGG ID curated (PR #220)
- 5-amino-6-(5-phosphoribitylamino)uracil + H2O → 5-amino-6-(D-ribitylamino)uracil + phosphate in the cytoplasm. pyrimidine phosphatase, no gene assigned.